ecModel_batch (SysBioChalmers/EnzymeConstrained_humanModels): Androgen metabolism
Organism: Homo sapiens
33 reactions and 21 genes.
The model file names no subsystems; reactions are grouped by the subsystem or pathway that their identifiers have in BiGG, VMH, KEGG or MetaCyc, so a group may be only a fragment of its pathway.

- H+ [endoplasmic reticulum] + NADPH [endoplasmic reticulum] + O2 [endoplasmic reticulum] + pregnenolone [endoplasmic reticulum] + 0.000326797 prot_P05093 [extracellular] → 17alpha-hydroxypregnenolone [endoplasmic reticulum] + H2O [endoplasmic reticulum] + NADP+ [endoplasmic reticulum]. (No1), encoded by CYP17A1.
- 17alpha-hydroxypregnenolone + H+ + NADPH + O2 → pmet_HMR_1960 in the endoplasmic reticulum. (arm), encoded by CYP17A1 or BCO2.
- dehydroepiandrosterone + NAD+ → pmet_HMR_1968 in the endoplasmic reticulum. (arm), encoded by HSD3B1 or HSD3B2.
- 5-androstene-3,17-dione + H+ + NAD+ → pmet_HMR_1970 in the cytosol. (arm), encoded by HSD3B1 or HSD3B2.
- 5-androstene-3,17-dione + H+ + NAD+ → pmet_HMR_1971 in the endoplasmic reticulum. (arm), encoded by HSD3B1 or HSD3B2.
- 4-androstene-3,17-dione + H+ + NADPH → pmet_HMR_1973 in the cytosol. (arm), encoded by HSD17B6 or HSD17B2 or HSD17B1 or HSD17B3 or HSD17B7 or HSD17B12 or AKR1C3 or HSD17B11 or HSD17B8.
- 4-androstene-3,17-dione + H+ + NADPH → pmet_HMR_1974 in the endoplasmic reticulum. (arm), encoded by HSD17B6 or HSD17B2 or HSD17B1 or HSD17B3 or HSD17B7 or HSD17B12 or AKR1C3 or HSD17B11 or HSD17B8.
- H+ + NADPH + testosterone → pmet_HMR_1976 in the cytosol. (arm), encoded by SRD5A3 or SRD5A1.
- H+ + NADPH + testosterone → pmet_HMR_1977 in the endoplasmic reticulum. (arm), encoded by SRD5A3 or SRD5A1.
- pregn-5-ene-3,20-dione-17-ol → pmet_HMR_1983 in the cytosol. (arm), encoded by HSD3B1 or HSD3B2.
- 4-androstene-3,17-dione + H+ + NADPH → pmet_HMR_2015 in the endoplasmic reticulum. (arm), encoded by SRD5A3 or SRD5A1.
- 5alpha-androstane-3,17-dione + H+ + NADH → pmet_HMR_2016 in the cytosol. (arm), encoded by AKR1C2 or AKR1C1 or AKR1C3 or AKR1C4.
- 5alpha-androstane-3,17-dione + H+ + NADH → pmet_HMR_2017 in the endoplasmic reticulum. (arm), encoded by AKR1C2 or AKR1C1 or AKR1C3 or AKR1C4.
- 5alpha-androstane-3,17-dione + H+ + NADPH → pmet_HMR_2018 in the cytosol. (arm), encoded by AKR1C2 or AKR1C1 or AKR1C3 or AKR1C4.
- 5alpha-androstane-3,17-dione + H+ + NADPH → pmet_HMR_2019 in the endoplasmic reticulum. (arm), encoded by AKR1C2 or AKR1C1 or AKR1C3 or AKR1C4.
- acetate + dehydroepiandrosterone + H2O + NADP+ → pmet_HMR_1960_REV in the endoplasmic reticulum. (reversible) (arm), encoded by CYP17A1 or BCO2.
- 5alpha-androstane-3,17-dione + NADP+ → pmet_HMR_2015_REV in the endoplasmic reticulum. (reversible) (arm), encoded by SRD5A3 or SRD5A1.
- H+ [cytosol] + NADPH [cytosol] + O2 [cytosol] + pregnenolone [cytosol] + 0.000326797 prot_P05093 [extracellular] → 17alpha-hydroxypregnenolone [cytosol] + H2O [cytosol] + NADP+ [cytosol]. (No1), encoded by CYP17A1.
- 17alpha-hydroxypregnenolone [cytosol] + 2 H+ [cytosol] + 2 NADPH [cytosol] + O2 [cytosol] + 2.17014e-06 prot_P05093 [extracellular] → acetaldehyde [cytosol] + dehydroepiandrosterone [cytosol] + 2 H2O [cytosol] + 2 NADP+ [cytosol]. (No1), encoded by CYP17A1.
- dehydroepiandrosterone + NAD+ → pmet_HMR_1967 in the cytosol. (arm), encoded by HSD3B1 or HSD3B2.
- dehydroepiandrosterone [cytosol] + PAPS [cytosol] + 0.000534188 prot_P49888 [extracellular] → dehydroepiandrosterone sulfate [cytosol] + PAP [cytosol]. (No1), encoded by SULT1E1.
- 17alpha-hydroxypregnenolone + H+ + NADPH + O2 → pmet_HMR_1959 in the cytosol. (arm), encoded by CYP17A1 or BCO2.
- 17alpha-hydroxypregnenolone [cytosol] + PAPS [cytosol] + 0.0213675 prot_O00204 [extracellular] → 17alpha-hydroxypregnenolone sulfate [cytosol] + PAP [cytosol]. (No1), encoded by SULT2B1.
- 17alpha-hydroxypregnenolone sulfate [cytosol] + H2O [cytosol] + 4.28669e-05 prot_P08842 [extracellular] → 17alpha-hydroxypregnenolone [cytosol] + sulfate [cytosol]. (No1), encoded by STS.
- 17alpha-hydroxypregnenolone + NAD+ → pmet_HMR_1982 in the cytosol. (arm), encoded by HSD3B1 or HSD3B2.
- 5-alpha-dihydrotestosterone [cytosol] + sulfate [cytosol] + 4.28669e-05 prot_P08842 [extracellular] → 5alpha-dihydrotestosterone-sulfate [cytosol] + H2O [cytosol]. (No1), encoded by STS.
- 5alpha-dihydrotestosterone-sulfate [cytosol] + H2O [cytosol] + 4.28669e-05 prot_P08842 [extracellular] → 5-alpha-dihydrotestosterone [cytosol] + sulfate [cytosol]. (reversible) (No1), encoded by STS.
- 5-alpha-dihydrotestosterone [cytosol] + H+ [cytosol] + NADPH [cytosol] + 0.0036075 prot_P17516 [extracellular] → 5alpha-androstane-3alpha,17beta-diol [cytosol] + NADP+ [cytosol]. (No1), encoded by AKR1C4.
- 5alpha-androstane-3alpha,17beta-diol [cytosol] + NADP+ [cytosol] + 1.10668e-06 prot_P17516 [extracellular] → 5-alpha-dihydrotestosterone [cytosol] + H+ [cytosol] + NADPH [cytosol]. (reversible) (No1), encoded by AKR1C4.
- androsterone [cytosol] + sulfate [cytosol] + 4.28669e-05 prot_P08842 [extracellular] → androsterone sulfate [cytosol] + H2O [cytosol]. (reversible) (No1), encoded by STS.
- androsterone sulfate [cytosol] + H2O [cytosol] + 4.28669e-05 prot_P08842 [extracellular] → androsterone [cytosol] + sulfate [cytosol]. (No1), encoded by STS.
- PAPS [cytosol] + pregnenolone [cytosol] + 0.0213675 prot_O00204 [extracellular] → PAP [cytosol] + pregnenolone sulfate [cytosol]. (No1), encoded by SULT2B1.
- H2O [cytosol] + pregnenolone sulfate [cytosol] + 4.28669e-05 prot_P08842 [extracellular] → pregnenolone [cytosol] + sulfate [cytosol]. (No1), encoded by STS.

Genes: CYP17A1, SULT2B1, STS, BCO2, HSD3B1, HSD3B2, SULT1E1, HSD17B6, HSD17B2, HSD17B1, HSD17B3, HSD17B7, HSD17B12, AKR1C3, HSD17B11, HSD17B8, SRD5A3, SRD5A1, AKR1C4, AKR1C2, AKR1C1